Path2Models BMID000000142522: Arachidonic acid metabolism
Organism: Coprococcus catus GD/7
1 reaction and 1 gene.
The model assigns no subsystems; reactions are grouped by the KEGG pathway of their KEGG reaction, so a group may be only a fragment of its pathway. Arrows are two-way because the pipeline did not curate directions.

1. (5-Glutamyl)-peptide:amino-acid 5-glutamyltransferase, EC 2.3.2.2
   H(+) + an L-amino acid + leukotriene C4 ⇌ 5-L-glutamyl amino acid + leukotriene D4  (intracellular)
   Genes: CC1_11030